Path2Models BMID000000142442: Lysine biosynthesis
Organism: Bacillus anthracis str. H9401
17 reactions and 22 genes.
The model assigns no subsystems; reactions are grouped by the KEGG pathway of their KEGG reaction, so a group may be only a fragment of its pathway. Arrows are two-way because the pipeline did not curate directions.

1. ATP:L-aspartate 4-phosphotransferase, EC 2.7.2.4
   ATP + L-aspartate(1-) ⇌ 4-phosphonato-L-aspartic acid(2-) + ADP  (intracellular)
   Genes: H9401_1710 or H9401_3750
   KEGG R00480

2. L-Aspartate-4-semialdehyde:NADP+ oxidoreductase (phosphorylating), EC 1.2.1.11
   H(+) + 4-phosphonato-L-aspartic acid(2-) + NADPH ⇌ L-aspartate 4-semialdehyde + NADP(+) + phosphate  (intracellular)
   Genes: H9401_2314 or H9401_3751
   KEGG R02291

3. L-Homoserine:NAD+ oxidoreductase, EC 1.1.1.3
   H(+) + NADH(2-) + L-aspartate 4-semialdehyde ⇌ L-homoserine zwitterion + NAD(+)  (intracellular)
   Genes: H9401_1865 or H9401_2485 or H9401_5395
   KEGG R01773

4. L-homoserine:NADP+ oxidoreductase, EC 1.1.1.3
   H(+) + L-aspartate 4-semialdehyde + NADPH ⇌ L-homoserine zwitterion + NADP(+)  (intracellular)
   Genes: H9401_1865 or H9401_2485 or H9401_5395
   KEGG R01775

5. 2,3,4,5-Tetrahydrodipicolinate:NADP+ oxidoreductase, EC 1.3.1.26
   H(+) + NADPH + (S)-2,3-dihydrodipicolinate ⇌ (S)-2,3,4,5-tetrahydrodipicolinate(2-) + NADP(+)  (intracellular)
   Genes: H9401_1462
   KEGG R04199

6. LysW-gamma-L-alpha-aminoadipate 6-semialdehyde:NADP+ 6-oxidoreductase (phosphorylating), EC 1.2.1.-
   H(+) + LysW-gamma-L-alpha-aminoadipyl 6-phosphate + NADPH ⇌ 2 H(+) + LysW-gamma-L-alpha-aminoadipate 6-semialdehyde + NADP(+) + phosphate  (intracellular)
   Genes: H9401_0671
   KEGG R09777

7. 2,3,4,5-Tetrahydrodipicolinate:NAD+ oxidoreductase, EC 1.3.1.26
   H(+) + NADH(2-) + (S)-2,3-dihydrodipicolinate ⇌ (S)-2,3,4,5-tetrahydrodipicolinate(2-) + NAD(+)  (intracellular)
   Genes: H9401_1462
   KEGG R04198

8. Acetyl-CoA:L-2,3,4,5-tetrahydrodipicolinate N2-acetyltransferase, EC 2.3.1.89
   H2O + acetyl-CoA(4-) + (S)-2,3,4,5-tetrahydrodipicolinate(2-) ⇌ CoA + (S)-2-acetamido-6-oxopimelate(2-)  (intracellular)
   Genes: H9401_3998
   KEGG R04364

9. R04467, EC 2.6.1.-
   (S)-2-acetamido-6-oxopimelate(2-) + L-glutamate ⇌ N-acetyl-LL-2,6-diaminopimelate(1-) + 2-oxoglutarate  (intracellular)
   Genes: H9401_4027
   KEGG R04467

10. N6-Acetyl-LL-2,6-diaminoheptanedioate amidohydrolase, EC 3.5.1.47
   acetate + (2S,6S)-2,6-diaminopimelic acid dizwitterion ⇌ N-acetyl-LL-2,6-diaminopimelate(1-) + H2O  (intracellular)
   Genes: H9401_3997
   KEGG R02733

11. L-aspartate-4-semialdehyde hydro-lyase [adding pyruvate and cyclizing; (2S,4S)-4-hydroxy-2,3,4,5-tetrahydrodipicolinate-forming], EC 4.3.3.-, 4.3.3.7
   pyruvate + L-aspartate 4-semialdehyde ⇌ H(+) + H2O + (4S)-4-hydroxy-2,3,4,5-tetrahydro-(2S)-dipicolinate  (intracellular)
   Genes: H9401_2701 or H9401_3749
   KEGG R10147

12. UDP-N-acetylmuramoyl-L-alanyl-D-glutamyl-meso-2,6-diaminoheptanedioate:D-alanyl-D-alanine ligase(ADP-forming), EC 6.3.2.10, 6.3.2.15
   H(+) + UDP-N-acetylmuramoyl-L-alanyl-D-glutamyl-6-carboxy-L-lysyl-D-alanyl-D-alanine + ADP + phosphate ⇌ UDP-N-acetylmuramoyl-L-alanyl-D-gamma-glutamyl-meso-2,6-diaminoheptanedioate(4-) + ATP + D-alanyl-D-alanine  (intracellular)
   Genes: H9401_0233 or H9401_2071
   KEGG R04617

13. UDP-N-acetylmuramoyl-L-alanyl-D-glutamate:(L)-meso-2,6-diaminoheptanedioate gamma-ligase (ADP-forming), EC 6.3.2.13
   H(+) + UDP-N-acetylmuramoyl-L-alanyl-D-gamma-glutamyl-meso-2,6-diaminoheptanedioate(4-) + ADP + phosphate ⇌ ATP + meso-2,6-diaminopimelic acid dizwitterion + UDP-N-acetylmuramoyl-L-alanyl-D-glutamate(4-)  (intracellular)
   Genes: H9401_2467 or H9401_3864
   KEGG R02788

14. LL-2,6-Diaminoheptanedioate 2-epimerase, EC 5.1.1.7
   (2S,6S)-2,6-diaminopimelic acid dizwitterion ⇌ meso-2,6-diaminopimelic acid dizwitterion  (intracellular)
   Genes: H9401_4936
   KEGG R02735

15. meso-2,6-diaminoheptanedioate carboxy-lyase (L-lysine-forming), EC 4.1.1.20
   H(+) + meso-2,6-diaminopimelic acid dizwitterion ⇌ CO(2) + L-lysinium(1+)  (intracellular)
   Genes: H9401_1351
   KEGG R00451

16. N-Succinyl-LL-2,6-diaminoheptanedioate amidohydrolase, EC 3.5.1.18
   succinate(2-) + (2S,6S)-2,6-diaminopimelic acid dizwitterion ⇌ N-(3-carboxylatopropionyl)-LL-2,6-diaminopimelate(2-) + H2O  (intracellular)
   Genes: H9401_4730
   KEGG R02734

17. 2-Hydroxybutane-1,2,4-tricarboxylate hydro-lyase, EC 4.2.1.114, 4.2.1.36, 4.2.1.79
   H2O + but-1-ene-1,2,4-tricarboxylate ⇌ (2R)-homocitrate  (intracellular)
   Genes: H9401_3495
   KEGG R03444

Genes: H9401_1710, H9401_3750, H9401_2314, H9401_3751, H9401_1865, H9401_2485, H9401_5395, H9401_0233, H9401_2071, H9401_2701, H9401_3749, H9401_1462, H9401_3998, H9401_4027, H9401_3997, H9401_4730, H9401_4936, H9401_1351, H9401_2467, H9401_3864, H9401_3495, H9401_0671